Model Exported from COBRA Toolbox (emilpaulitz/PCM): cytokinin biosynthesis
Organism: Arabidopsis thaliana
4 reactions and 2 genes.

1. 2-isopentenyl-diphosphate:AMP delta2-isopentenyltransferase, EC 2.5.1.27
   Adenosine 5-monophosphate + 2 H+, proton + Dimethylallyl_diphosphate -> Diphosphate, Pyrophosphate + N6-Prenyladenosine 5'-phosphate  (chloroplast)
   Genes: LOC117836933 or LOC117846178
   Rhea 15285, 15286; KEGG R04038; MetaNetX MNXR108610

2. isopentenyladenosine-5'-monophosphate,NADPH---hemoprotein reductase:oxygen oxidoreductase (trans-zeatin-riboside-monophosphate-forming), EC 1.14.13.-
   O2, oxygen + H+, proton + [Reduced NADPH---hemoprotein reductase] + N6-Prenyladenosine 5'-phosphate <-> H2O, water + [Oxidized NADPH---hemoprotein reductase] + trans-Zeatin riboside monophosphate  (chloroplast)
   KEGG R08055; MetaNetX MNXR111636

3. trans-Zeatin riboside monophosphate dephosphorylation
   H2O, water + trans-Zeatin riboside monophosphate <-> Orthophosphate + 2 H+, proton + trans-Zeatin riboside  (chloroplast)
   KEGG R08070; MetaNetX MNXR139587

4. trans-zeatin riboside transporter, precursor for zeatin/cytokininin production
   trans-Zeatin riboside [chloroplast] -> trans-Zeatin riboside [cytosol]

Genes: LOC117836933, LOC117846178